Galactose metabolism in Roseburia inulinivorans
Subsystem of Roseburia_inulinivorans (ChildrenGutMicrobialGEMs), a genome-scale metabolic model of Roseburia inulinivorans. It holds 10 reactions.

1. ATP:D-tagatose-6-phosphate 1-phosphotransferase (rxn02314), EC 2.7.1.11
   ATP + D-Tagatose 6-phosphate ⇌ ADP + D-Tagatose 1,6-biphosphate  (cytosol)
   KEGG R03236

2. UDPglucose 4-epimerase (rxn00214), EC 5.1.3.2
   UDP-glucose ⇌ UDP-galactose  (cytosol)
   KEGG R00291

3. UDP-D-galactopyranose furanomutase (rxn00358), EC 5.4.99.9
   UDP-galactose ⇌ UDP-D-galacto-1,4-furanose  (cytosol)
   KEGG R00505

4. UTP:alpha-D-hexose-1-phosphate uridylyltransferase (rxn00355), EC 2.7.7.10
   D-Galactose 1-phosphate + UTP ⇌ PPi + UDP-galactose  (cytosol)
   KEGG R00502

5. rxn03838, EC 3.2.1.22
   H2O + Manninotriose → Melibiose + Galactose  (cytosol)
   KEGG R05549

6. ATP:D-galactose 1-phosphotransferase (rxn00808), EC 2.7.1.6
   ATP + Galactose ⇌ ADP + D-Galactose 1-phosphate  (cytosol)
   KEGG R01092

7. alpha-D-Glucoside glucohydrolase (rxn00817), EC 3.2.1.20
   H2O + Melibiose ⇌ D-Glucose + Galactose  (cytosol)
   KEGG R01101

8. a-galactosidase (stachyose) (rxn02596), EC 3.2.1.22
   H2O + Stachyose → Melitose + Galactose  (cytosol)
   KEGG R03634

9. Raffinose fructohydrolase (rxn01737), EC 3.2.1.26
   H2O + Melitose → Melibiose + D-Fructose  (cytosol)
   KEGG R02410

10. Raffinose galactohydrolase (rxn00818), EC 3.2.1.22
   H2O + Melitose → Galactose + Sucrose  (cytosol)
   KEGG R01103